Atrazine degradation in Lactiplantibacillus pentosus
Subsystem of Lactobacillus pentosus MP-10 (Tjmoutinho/Lactobacillus), a genome-scale metabolic model of Lactiplantibacillus pentosus. It holds 4 reactions and 3 genes.
The model file names no subsystems; reactions are grouped by the subsystem or pathway that their identifiers have in BiGG, VMH, KEGG or MetaCyc, so a group may be only a fragment of its pathway.

1. rxn04779 (rxn04779_c), EC 3.5.4.-
   H2O + H+ + Cyromazine <-> NH3 + N-Cyclopropylammeline  (cytosol)
   Genes: 1028490_._4_._peg_._2273

2. rxn04780 (rxn04780_c), EC 3.5.4.-
   H2O + H+ + N-Cyclopropylammeline <-> NH3 + N-Cyclopropylammelide  (cytosol)
   Genes: 1028490_._4_._peg_._2273

3. rxn04781 (rxn04781_c), EC 3.5.4.-
   H2O + H+ + N-Cyclopropylammelide <-> Cyanuric acid + Cyclopropylamine  (cytosol)
   Genes: 1028490_._4_._peg_._2273

4. biuret amidohydrolase (rxn03849_c), EC 3.5.1.84
   H2O + Biuret <-> NH3 + Allophanate  (cytosol)
   Genes: 1028490_._4_._peg_._2293 or 1028490_._4_._peg_._3010

Genes: 1028490_._4_._peg_._2273, 1028490_._4_._peg_._2293, 1028490_._4_._peg_._3010